Purine synthesis in Escherichia coli 541 1
Subsystem of AGORA2 Escherichia coli 541 1, a genome-scale metabolic model of Escherichia coli 541 1, version 2.01. It holds 13 reactions and 14 genes.

reaction | equation | compartment | EC | gene rule | PMID
adenylsuccinate lyase | N6-(1,2-Dicarboxyethyl)-AMP <=> AMP + Fumarate | cytosol | 4.3.2.2 | (WP_000423729.1 or EC5411_RS15040) or (WP_000423729.1 or EC5411_RS15040) | -
adenylosuccinate lyase | (S)-2-[5-Amino-1-(5-phospho-D-ribosyl)imidazole-4-carboxamido]succinate <=> 5-Amino-1-(5-Phospho-D-ribosyl)imidazole-4-carboxamide + Fumarate | cytosol | 4.3.2.2 | (WP_000423729.1 or EC5411_RS15040) or (EC5411_RS15040 or WP_000423729.1) | -
Phosphoribosylaminoimidazolecarboxamide Formyltransferase | 10-Formyltetrahydrofolate + 5-Amino-1-(5-Phospho-D-ribosyl)imidazole-4-carboxamide <=> 5-Formamido-1-(5-phospho-D-ribosyl)imidazole-4-carboxamide + 5,6,7,8-Tetrahydrofolate | cytosol | 2.1.2.3 | 752786.3.31_12.peg | -
IMP Cyclohydrolase | Water + IMP <=> 5-Formamido-1-(5-phospho-D-ribosyl)imidazole-4-carboxamide | cytosol | 2.1.2.3, 3.5.4.10 | 752786.3.31_12.peg | -
Glutamine Phosphoribosyldiphosphate Amidotransferase | L-glutamine + Water + 5-Phospho-alpha-D-ribose 1-diphosphate => L-glutamate + Diphosphate + 5-Phospho-beta-D-ribosylamine | cytosol | 2.4.2.14 | 752786.3.4346.peg | -
phosphoribosylglycinamide synthetase | ATP + Glycine + 5-Phospho-beta-D-ribosylamine => ADP + N1-(5-Phospho-D-ribosyl)glycinamide + proton + hydrogenphosphate | cytosol | 6.3.4.13 | 752786.3.30.peg | -
phosphoribosylglycinamide formyltransferase, irreversible | 10-Formyltetrahydrofolate + N1-(5-Phospho-D-ribosyl)glycinamide => N2-Formyl-N1-(5-phospho-D-ribosyl)glycinamide + proton + 5,6,7,8-Tetrahydrofolate | cytosol | 2.1.2.2 | 752786.3.3883_4.peg or 752786.3.4513_3.peg | -
Phosphoribosylformylglycinamidine Synthase | ATP + N2-Formyl-N1-(5-phospho-D-ribosyl)glycinamide + L-glutamine + Water => ADP + 2-(Formamido)-N1-(5-phospho-D-ribosyl)acetamidine + L-glutamate + proton + hydrogenphosphate | cytosol | 6.3.5.3 | 752786.3.4575_5_6.peg or 752786.3.4575_5_6.peg | -
phosphoribosylaminoimidazole synthase | ATP + 2-(Formamido)-N1-(5-phospho-D-ribosyl)acetamidine => ADP + 5-amino-1-(5-phospho-D-ribosyl)imidazole + 2 proton + hydrogenphosphate | cytosol | 6.3.3.1 | 752786.3.4512_8.peg | -
Phosphoribosylaminoimidazole carboxylase | 5-amino-1-(5-phospho-D-ribosyl)imidazole + ATP + Bicarbonate => 5-amino-1-(5-phospho-D-ribosyl)imidazole-4-carboxylate + ADP + proton + hydrogenphosphate | cytosol | 4.1.1.21 | 752786.3.2336_9.peg | -
phosphoribosylaminoimidazolesuccinocarboxamide synthase | 5-amino-1-(5-phospho-D-ribosyl)imidazole-4-carboxylate + L-aspartate + ATP => (S)-2-[5-Amino-1-(5-phospho-D-ribosyl)imidazole-4-carboxamido]succinate + ADP + proton + hydrogenphosphate | cytosol | 6.3.2.6 | 752786.3.4486_10.peg | -
GAR transformylase-T | ATP + Formate + N1-(5-Phospho-D-ribosyl)glycinamide => ADP + N2-Formyl-N1-(5-phospho-D-ribosyl)glycinamide + proton + hydrogenphosphate | cytosol | 2.1.2.- | EC5411_RS05005 or WP_000173470.1 | -
Insosine Kinase | ATP + Inosine => ADP + proton + IMP | cytosol | 2.7.1.73 | EC5411_RS16465 | -

Genes: WP_000423729.1, EC5411_RS15040, 752786.3.31_12.peg, 752786.3.2336_9.peg, 752786.3.3883_4.peg, 752786.3.4513_3.peg, EC5411_RS05005, WP_000173470.1, 752786.3.4346.peg, EC5411_RS16465, 752786.3.30.peg, 752786.3.4512_8.peg, 752786.3.4486_10.peg, 752786.3.4575_5_6.peg